One subsystem of AGORA2 Streptococcus mutans TCI 123, a genome-scale metabolic model of Streptococcus mutans TCI 123, version 2.01: 4 reactions and 6 genes.

- glucosyl-galactosyl-glucosyl-inner core oligosaccharide lipid A + UDPglucose => glucosyl-glucosyl-galactosyl-glucosyl-inner core oligosaccharide lipid A + proton + UDP in the cytosol. glucosyltransferase III (LPS core synthesis) (EC 2.4.1.-), encoded by K73_RS0104710.
- hydrogenphosphate + Sucrose <=> D-Fructose + D-Glucose 1-phosphate in the cytosol. Glucosyltransferase IV, reversible (EC 2.4.1.-), encoded by K73_RS0103985 or WP_002266725.1.
- CTP + 3-Deoxy-D-manno-2-octulosonate => CMP-3-deoxy-D-manno-octulosonate + Diphosphate in the cytosol. 3-deoxy-manno-octulosonate cytidylyltransferase (EC 2.7.7.38), encoded by K73_RS0108050 or I6L88_RS00795 [WP_002263519.1].
- dTDP-4-dehydro-6-deoxy-L-mannose(2-) + proton + Nicotinamide adenine dinucleotide phosphate - reduced <=> dTDP-L-rhamnose + Nicotinamide adenine dinucleotide phosphate in the cytosol. dTDP-4-dehydrorhamnose reductase, reversible (EC 1.1.1.133), encoded by K73_RS0103700 or K73_RS0103700.

Genes: K73_RS0104710, K73_RS0103985, WP_002266725.1, K73_RS0108050, I6L88_RS00795, K73_RS0103700

Subsystem: Lipopolysaccharide biosynthesis